Histidine metabolism - Altererythrobacter sp. BO-6
KEGG pathway alh00340
Organism: Altererythrobacter sp. BO-6 (Prokaryotes > Bacteria > Alphaproteobacteria > Altererythrobacter)
Projected from a reference pathway through KEGG orthologs, so not all of it need apply to this organism.
Class: Metabolism > Amino acid metabolism

[Histidine biosynthesis, PRPP => histidine (module M00026, complete in this genome)]
1) 5-Phospho-alpha-D-ribose 1-diphosphate <=> 1-(5-Phospho-D-ribosyl)-ATP. 1-(5-Phospho-D-ribosyl)-ATP + Diphosphate <=> ATP + 5-Phospho-alpha-D-ribose 1-diphosphate (R01071, EC 2.4.2.17). Catalysed by ATP phosphoribosyltransferase: G6N82_03575; ATP phosphoribosyltransferase regulatory subunit: G6N82_12885.
2) 1-(5-Phospho-D-ribosyl)-ATP => Phosphoribosyl-AMP. 1-(5-Phospho-D-ribosyl)-ATP + H2O <=> Phosphoribosyl-AMP + Diphosphate (R04035, EC 3.6.1.31). Catalysed by phosphoribosyl-ATP pyrophosphohydrolase: G6N82_05465.
3) Phosphoribosyl-AMP => 5-(5-Phospho-D-ribosylaminoformimino)-1-(5-phosphoribosyl)-imidazole-4-carboxamide. Phosphoribosyl-AMP + H2O <=> 5-(5-Phospho-D-ribosylaminoformimino)-1-(5-phosphoribosyl)-imidazole-4-carboxamide (R04037, EC 3.5.4.19). Catalysed by phosphoribosyl-AMP cyclohydrolase: hisI (G6N82_01425).
4) 5-(5-Phospho-D-ribosylaminoformimino)-1-(5-phosphoribosyl)-imidazole-4-carboxamide <=> N-(5'-Phospho-D-1'-ribulosylformimino)-5-amino-1-(5''-phospho-D-ribosyl)-4-imidazolecarboxamide (R04640, EC 5.3.1.16). Catalysed by phosphoribosylformimino-5-aminoimidazole carboxamide ribotide isomerase: hisA (G6N82_05475).
5) N-(5'-Phospho-D-1'-ribulosylformimino)-5-amino-1-(5''-phospho-D-ribosyl)-4-imidazolecarboxamide => D-erythro-1-(Imidazol-4-yl)glycerol 3-phosphate. N-(5'-Phospho-D-1'-ribulosylformimino)-5-amino-1-(5''-phospho-D-ribosyl)-4-imidazolecarboxamide + L-Glutamine <=> D-erythro-1-(Imidazol-4-yl)glycerol 3-phosphate + 1-(5'-Phosphoribosyl)-5-amino-4-imidazolecarboxamide + L-Glutamate (R04558, EC 4.3.2.10). Catalysed by imidazole glycerol-phosphate synthase subunit HisF: hisF (G6N82_05470); imidazole glycerol-phosphate synthase subunit HisH: hisH (G6N82_05480).
6) D-erythro-1-(Imidazol-4-yl)glycerol 3-phosphate => 3-(Imidazol-4-yl)-2-oxopropyl phosphate. D-erythro-1-(Imidazol-4-yl)glycerol 3-phosphate <=> 3-(Imidazol-4-yl)-2-oxopropyl phosphate + H2O (R03457, EC 4.2.1.19). Catalysed by imidazoleglycerol-phosphate dehydratase: hisB (G6N82_05485).
7) 3-(Imidazol-4-yl)-2-oxopropyl phosphate <=> L-Histidinol phosphate. L-Histidinol phosphate + 2-Oxoglutarate <=> 3-(Imidazol-4-yl)-2-oxopropyl phosphate + L-Glutamate (R03243, EC 2.6.1.9). Catalysed by histidinol-phosphate aminotransferase: G6N82_07245.
8) L-Histidinol phosphate => L-Histidinol. L-Histidinol phosphate + H2O <=> L-Histidinol + Orthophosphate (R03013, EC 3.1.3.15). Catalysed by histidinol-phosphatase: hisN (G6N82_09685).
9) L-Histidinol => L-Histidinal. L-Histidinol + NAD+ <=> L-Histidinal + NADH + H+ (R03012, EC 1.1.1.23). Catalysed by histidinol dehydrogenase: hisD (G6N82_03580).
10) L-Histidinal => L-Histidine. L-Histidinal + H2O + NAD+ <=> L-Histidine + NADH + H+ (R01163, EC 1.1.1.23). Catalysed by histidinol dehydrogenase: hisD.

[Further reactions]
L-Histidine => Hercynine. L-Histidine + 3 S-Adenosyl-L-methionine + H+ <=> Hercynine + 3 S-Adenosyl-L-homocysteine (R01169, EC 2.1.1.44). Catalysed by L-histidine Nalpha-methyltransferase: egtD (G6N82_13730).
Imidazole-4-acetaldehyde => Imidazole-4-acetate. Imidazole-4-acetaldehyde + NAD+ + H2O <=> Imidazole-4-acetate + NADH + H+ (R04065, EC 1.2.1.3). Catalysed by aldehyde dehydrogenase (NAD+): G6N82_11705.

[Modules complete in this genome]
Histidine biosynthesis, PRPP => histidine (M00026)
